Exopolysaccharide biosynthesis - Escherichia coli O6:K15:H31 536 (UPEC)
KEGG pathway ecp00543
Organism: Escherichia coli O6:K15:H31 536 (UPEC) (Prokaryotes > Bacteria > Enterobacteria > Escherichia)
Genes are placed on KEGG's reference pathway by orthology. The organism may not use every step.
Class: Metabolism > Glycan biosynthesis and metabolism

Extracellular polysaccharides or exopolysaccharides (EPS) are diverse macromolecules synthesized by microorganisms and secreted into the surrounding environment. Major parts of biofilms for bacterial communities are formed by exopolysaccharides, such as colonic acid, alginate, Psl polysaccharide, poly-N-acetyl-glucosamine and vibrio polysaccharide. Other examples of EPSs include amylovoran and stewartan in plant-pathogenic bacteria, as well as industrially used xanthan.

## Genes
* ECP_2087: putative colanic biosynthesis UDP-glucose lipid carrier transferase [K03606; EC 2.7.8.31]
* ECP_2090: putative colanic acid biosynthesis glycosyl transferase WcaI [K03208]
* ECP_2094: putative colanic acid biosynthesis acetyltransferase WcaF [K03818; EC 2.3.1.-]
* ECP_2095: putative colanic acid biosynthesis glycosyl transferase WcaE [K13683; EC 2.4.-.-]
* ECP_2097: putative colanic acid biosynthesis glycosyl transferase WcaC [K13684; EC 2.4.-.-]
* ECP_2098: putative colanic acid biosynthesis acetyltransferase WcaB [K03819; EC 2.3.1.-]
* ECP_2099: putative colanic acid biosynthesis glycosyl transferase WcaA [K25875]
* ECP_2084: putative colanic acid biosynthesis glycosyl transferase WcaL [K16703; EC 2.4.-.-]
* ECP_2085: colanic acid biosynthesis protein WcaK [K16710]
* ECP_3975: undecaprenyl-phosphate alpha-N-acetylglucosaminyltransferase [K02851; EC 2.7.8.33, 2.7.8.35]
* ECP_3986: probable UDP-N-acetyl-D-mannosaminuronic acid transferase [K02852; EC 2.4.1.180]
* ECP_3984: 4-alpha-L-fucosyltransferase [K12582; EC 2.4.1.325]
* ECP_1021: hypothetical protein YcdQ (putative glycosyl transferase) [K11936; EC 2.4.1.-]
* ECP_1020: hypothetical protein [K11937]
* ECP_3708: serine acetyltransferase [K00640; EC 2.3.1.30]
